One subsystem of reference_database_400 (csiro/PLUM), a genome-scale metabolic model of Pseudomonas aeruginosa PAO1: 11 reactions and 19 genes.
The model file names no subsystems; reactions are grouped by the subsystem or pathway that their identifiers have in BiGG, VMH, KEGG or MetaCyc, so a group may be only a fragment of its pathway.

1. S-adenosylmethione:2-demethylmenaquinone methyltransferase
   2-Demethylmenaquinone 8 + S-Adenosyl-L-methionine -> S-Adenosyl-L-homocysteine + Menaquinone 8 + H+  (cytosol)
   Genes: PA1772

2. chorismate pyruvate lyase, EC 4.1.3.40
   Chorismate -> 4-Hydroxybenzoate + Pyruvate  (cytosol)
   Genes: PA5357

3. 2,3-dihydroxybenzoate adenylate synthase, EC 2.7.7.58
   2,3-Dihydroxybenzoate + ATP + H+ <-> (2,3-Dihydroxybenzoyl)adenylate + Diphosphate  (cytosol)

4. NAD kinase, EC 2.7.1.23
   ATP + NAD+ -> ADP + H+ + NADP+  (cytosol)
   Genes: PA3088

5. 3-octaprenyl-4-hydroxybenzoate carboxy-lyase, EC 4.1.1.98
   3-Octaprenyl-4-hydroxybenzoate + H+ -> 2-Octaprenylphenol + CO2  (cytosol)
   Genes: PA0254 or PA5237

6. pyrimidine phosphatase, EC 3.1.3.-, 3.1.3.104
   5-Amino-6-(5'-phosphoribitylamino)uracil + H2O -> 4-(1-D-Ribitylamino)-5-aminouracil + Phosphate  (cytosol)
   Genes: aceK [PA1376]

7. pantothenate kinase, EC 2.7.1.33
   (R)-Pantothenate + ATP -> D-4'-Phosphopantothenate + ADP + H+  (cytosol)
   Genes: PA0724

8. protoporphyrinogen oxidase, EC 1.3.3.4
   Protoporphyrinogen IX + 1.5 O2 -> Protoporphyrin + 3 H2O  (cytosol)
   Genes: PA5257 or hemK [PA4664]

9. quinolinate synthase, EC 2.5.1.72
   Iminoaspartate + Dihydroxyacetone phosphate -> Quinolinate + 2 H2O + Phosphate  (cytosol)
   Genes: nadA [PA1004]

10. o-succinylbenzoate-CoA ligase, EC 6.2.1.26
   o-Succinylbenzoate + ATP + CoA -> AMP + Diphosphate + O-Succinylbenzoyl-CoA  (cytosol)
   Genes: PA1617 or PA3924 or PA1215 or PA3860 or PA2557 or PA4198 or fadD1 [PA3299] or fadD2 [PA3300]

11. naphthoate synthase, EC 4.1.3.36
   O-Succinylbenzoyl-CoA -> 1,4-Dihydroxy-2-naphthoate + CoA  (cytosol)
   Genes: liuC [PA2013]

Genes: PA1772, PA5357, PA3088, liuC, PA0254, PA5237, aceK, PA0724, PA5257, hemK, nadA, PA1617, PA3924, PA1215, PA3860, PA2557, PA4198, fadD1, fadD2

Subsystem: Cofactor and Prosthetic Group Biosynthesis